Pentose phosphate pathway in Listeria monocytogenes EGD
Subsystem of Listeria monocytogenes EGD-e SEED model (ModelSEED/ProjectNotebooks), a genome-scale metabolic model of Listeria monocytogenes EGD. It holds 5 reactions and 15 genes.

1. Sedoheptulose-7-phosphate:D-glyceraldehyde-3-phosphate (rxn01333), EC 2.2.1.2
   Glyceraldehyde3-phosphate + Sedoheptulose7-phosphate ⇌ D-fructose-6-phosphate + D-Erythrose4-phosphate  (cytosol)
   Genes: peg.2732 or peg.340 or peg.495 or peg.637

2. D-Fructose 6-phosphate:D-glyceraldehyde-3-phosphate glycolaldehyde (rxn00785), EC 2.2.1.1
   D-fructose-6-phosphate + Glyceraldehyde3-phosphate ⇌ D-Xylulose5-phosphate + D-Erythrose4-phosphate  (cytosol)
   Genes: (peg.1024 and peg.1025) or peg.1297 or peg.2649 or peg.339

3. D-Ribulose-5-phosphate 3-epimerase (rxn01116), EC 5.1.3.1
   D-Ribulose5-phosphate ⇌ D-Xylulose5-phosphate  (cytosol)
   Genes: peg.1810 or (peg.2648 and peg.2650) or peg.494 or peg.500

4. Sedoheptulose-7-phosphate:D-glyceraldehyde-3-phosphate (rxn01200), EC 2.2.1.1
   Glyceraldehyde3-phosphate + Sedoheptulose7-phosphate ⇌ ribose-5-phosphate + D-Xylulose5-phosphate  (cytosol)
   Genes: (peg.1024 and peg.1025) or peg.1297 or peg.2649 or peg.339

5. beta-D-Glucose-6-phosphate:NADP+ 1-oxoreductase (rxn01975), EC 1.1.1.49
   NADP + beta-D-Glucose 6-phosphate ⇌ NADPH + H+ + 6-phospho-D-glucono-1-5-lactone  (cytosol)
   Genes: peg.1969